One subsystem of AGORA2 Cutibacterium acnes HL053PA1, a genome-scale metabolic model of Cutibacterium acnes HL053PA1, version 2.01: 19 reactions and 48 genes.

1. ATP:D-allose 6-phosphotransferase
   D-Allose + ATP <=> ADP + D-Allose 6-phosphate + proton  (cytosol)
   Genes: WP_002520522.1

2. D-Fructose 2-phosphate phosphatase
   beta-D-Fructose 2-phosphate + Water <=> D-Fructose + proton + hydrogenphosphate  (cytosol)
   Genes: WP_032496928.1

3. Hexokinase (D-Fructose:ATP), EC 2.7.1.1, 2.7.1.4
   ATP + D-Fructose => ADP + D-Fructose 6-phosphate + proton  (cytosol)

4. ADP:D-fructose-6-phosphate 1-phosphotransferase
   ADP + D-Fructose 6-phosphate <=> AMP + D-Fructose 1,6-bisphosphate + proton  (cytosol)
   Genes: HMPREF9564_RS10755 or HMPREF9564_RS01575 or WP_002519790.1 or WP_002516803.1

5. Mannose-6-Phosphate Isomerase, EC 5.3.1.8
   D-Mannose 6-phosphate <=> D-Fructose 6-phosphate  (cytosol)
   Genes: (HMPREF9564_RS08245 or HMPREF9564_RS10800 or HMPREF9564_RS09465) or (WP_002520050.1 or WP_002515893.1)

6. Ketohexokinase, EC 2.7.1.3
   ATP + D-Fructose => ADP + D-Fructose 1-phosphate + proton  (cytosol)
   Genes: HMPREF9564_RS00880

7. D-Fructose 1-Phosphate D-Glyceraldehyde-3-Phosphate-Lyase, EC 4.1.2.13
   D-Fructose 1-phosphate <=> Dihydroxyacetone phosphate + D-Glyceraldehyde  (cytosol)
   Genes: HMPREF9564_RS09715

8. Triokinase, EC 2.7.1.28
   ATP + D-Glyceraldehyde => ADP + Glyceraldehyde 3-phosphate + proton  (cytosol)
   Genes: HMPREF9564_RS03260 or HMPREF9564_RS10640 or HMPREF9564_RS09860 or HMPREF9564_RS12980 or HMPREF9564_RS07315 or HMPREF9564_RS03270 or HMPREF9564_RS0111970 or HMPREF9564_RS12290 or HMPREF9564_RS02965 or HMPREF9564_RS02170 or HMPREF9564_RS11095 or HMPREF9564_RS0112025 or HMPREF9564_RS02130 or HMPREF9564_RS11400 or HMPREF9564_RS12550 or WP_073842130.1

9. xylose isomerase, EC 5.3.1.5
   D-glucose <=> D-Fructose  (cytosol)
   Genes: HMPREF9564_RS09210 or WP_002516362.1

10. ATP:erythritol 4-phosphotransferase
   ATP + Erythritol <=> ADP + D-Erythritol 4-phosphate  (cytosol)
   Genes: WP_002519763.1 or HMPREF9564_RS11070

11. Fructose-2, 6-Bisphosphate 2-Phosphatase, EC 3.1.3.46
   beta-D-fructofuranose 2,6-bisphosphate(4-) + Water => D-Fructose 6-phosphate + hydrogenphosphate  (cytosol)
   Genes: HMPREF9564_RS09385 or HMPREF9564_RS09380 or HMPREF9564_RS09390

12. L-fucose isomerase, EC 5.3.1.25
   L-fucose <=> L-fuculose  (cytosol)
   Genes: WP_015588689.1 or HMPREF9564_RS04480 or HMPREF9564_RS04475

13. Fucokinase, EC 2.7.1.52
   ATP + L-fucose => ADP + L-Fucose 1-phosphate + proton  (cytosol)
   Genes: HMPREF9564_RS10100 or WP_002517521.1

14. mannose-1-phosphate guanylyltransferase, EC 2.7.7.13
   GTP + proton + D-Mannose 1-phosphate => GDP-alpha-D-mannose(2-) + Diphosphate  (cytosol)
   Genes: (HMPREF9564_RS05350 or WP_002516532.1) or (WP_002516532.1 or HMPREF9564_RS05350)

15. mannitol:NAD+ 1-oxidoreductase
   D-Mannitol + Nicotinamide adenine dinucleotide <=> proton + D-Mannose + Nicotinamide adenine dinucleotide - reduced  (cytosol)
   Genes: WP_002518532.1

16. Hexokinase (D-Mannose:ATP), EC 2.7.1.1, 2.7.1.7
   ATP + D-Mannose => ADP + proton + D-Mannose 6-phosphate  (cytosol)

17. Phosphomannomutase, EC 5.4.2.8
   D-Mannose 1-phosphate <=> D-Mannose 6-phosphate  (cytosol)
   Genes: WP_002516528.1

18. D-Sorbitol Dehydrogenase (D-Fructose Producing), EC 1.1.1.14, 1.1.1.15
   Nicotinamide adenine dinucleotide + D-glucitol => D-Fructose + proton + Nicotinamide adenine dinucleotide - reduced  (cytosol)
   Genes: HMPREF9564_RS03035

19. salicylaldehyde:NAD+ oxidoreductase
   Water + Nicotinamide adenine dinucleotide + Salicylaldehyde <=> 2 proton + Nicotinamide adenine dinucleotide - reduced + Salicylic acid, o-Hydroxybenzoic acid  (cytosol)
   Genes: WP_011183651.1 or HMPREF9564_RS07660

Genes: WP_002520522.1, HMPREF9564_RS10755, HMPREF9564_RS01575, WP_002519790.1, WP_002516803.1, WP_032496928.1, WP_002519763.1, HMPREF9564_RS11070, HMPREF9564_RS09715, HMPREF9564_RS09385, HMPREF9564_RS09380, HMPREF9564_RS09390, WP_015588689.1, HMPREF9564_RS04480, HMPREF9564_RS04475, HMPREF9564_RS10100, WP_002517521.1, HMPREF9564_RS00880, HMPREF9564_RS05350, WP_002516532.1, HMPREF9564_RS08245, HMPREF9564_RS10800, HMPREF9564_RS09465, WP_002520050.1, WP_002515893.1, WP_002518532.1, WP_002516528.1, HMPREF9564_RS03035, WP_011183651.1, HMPREF9564_RS07660, HMPREF9564_RS03260, HMPREF9564_RS10640, HMPREF9564_RS09860, HMPREF9564_RS12980, HMPREF9564_RS07315, HMPREF9564_RS03270, HMPREF9564_RS0111970, HMPREF9564_RS12290, HMPREF9564_RS02965, HMPREF9564_RS02170, HMPREF9564_RS11095, HMPREF9564_RS0112025, HMPREF9564_RS02130, HMPREF9564_RS11400, HMPREF9564_RS12550, WP_073842130.1, HMPREF9564_RS09210, WP_002516362.1

Subsystem: Fructose and mannose metabolism